Murein Biosynthesis in an organism or community that the file does not name
Subsystem of SRR9206184.asm1 (Gibbons-Lab/2021_microbiome_course_data), a genome-scale metabolic model of an organism or community that the file does not name. It holds 11 reactions and 8 genes.
The model file names no subsystems; reactions are grouped by the subsystem or pathway that their identifiers have in BiGG, VMH, KEGG or MetaCyc, so a group may be only a fragment of its pathway.

1. Murein D,D-carboxypeptidase (murein5p3p) (periplasm), EC 3.4.16.4
   H2O + Two linked disacharide pentapeptide and tripeptide murein units (uncrosslinked, middle of chain) => D-Alanine + Two linked disacharide tetrapeptide and tripeptide murein units (uncrosslinked, middle of chain)  (periplasm)
   Genes: k141_136_73
   MetaNetX MNXR143209

2. Murein polymerizing transglycosylase
   2 Undecaprenyl-diphospho-N-acetylmuramoyl-(N-acetylglucosamine)-L-ala-D-glu-meso-2,6-diaminopimeloyl-D-ala-D-ala [cytosol] => 2 H+ [cytosol] + Two linked disacharide pentapeptide murein units (uncrosslinked, middle of chain) [periplasm] + 2 Undecaprenyl diphosphate [cytosol]
   Genes: k141_107_103 or k141_130_65 or k141_65_24 or (k141_107_103 and k141_65_24) or (k141_130_65 and k141_65_24) or (k141_2_107 and k141_65_24)
   MetaNetX MNXR143249

3. Murein crosslinking transpeptidase 1A:(A2pm->D-ala) (periplasm)
   Two linked disacharide pentapeptide murein units (uncrosslinked, middle of chain) => D-Alanine + Two disacharide linked murein units, pentapeptide crosslinked tetrapeptide (A2pm->D-ala) (middle of chain)  (periplasm)
   Genes: k141_130_65 or k141_65_19 or k141_90_9 or (k141_130_65 and k141_90_9)
   MetaNetX MNXR101426

4. Murein D,D-carboxypeptidase (murein5px4p) (periplasm), EC 3.4.16.4
   H2O + Two disacharide linked murein units, pentapeptide crosslinked tetrapeptide (A2pm->D-ala) (middle of chain) => D-Alanine + Two disacharide linked murein units, tetrapeptide corsslinked tetrapeptide (A2pm->D-ala) (middle of chain)  (periplasm)
   Genes: k141_136_73
   MetaNetX MNXR143206

5. Murein crosslinking transpeptidase 1B:(A2pm->A2pm) (periplasm)
   Two linked disacharide pentapeptide murein units (uncrosslinked, middle of chain) => D-Alanyl-D-alanine + Two disacharide linked murein units, pentapeptide corsslinked tripeptide (A2pm->A2pm) (middle of chain)  (periplasm)
   Genes: k141_130_65 or k141_90_9
   MetaNetX MNXR143204

6. Murein L,D-carboxypeptidase (murein5px3p) (periplasm), EC 3.4.17.13
   H2O + Two disacharide linked murein units, pentapeptide corsslinked tripeptide (A2pm->A2pm) (middle of chain) => D-Alanyl-D-alanine + Two disacharide linked murein units, tripeptide crosslinked tripeptide (A2pm->A2pm) (middle of chain)  (periplasm)
   MetaNetX MNXR143241

7. Murein D,D-carboxypeptidase (murein5p5p) (periplasm), EC 3.4.16.4
   H2O + Two linked disacharide pentapeptide murein units (uncrosslinked, middle of chain) => D-Alanine + Two linked disacharide pentapeptide and tetrapeptide murein units (uncrosslinked, middle of chain)  (periplasm)
   Genes: k141_136_73
   MetaNetX MNXR101431

8. Murein D,D-carboxypeptidase (murein5p4p) (periplasm), EC 3.4.16.4
   H2O + Two linked disacharide pentapeptide and tetrapeptide murein units (uncrosslinked, middle of chain) => D-Alanine + Two linked disacharide tetrapeptide murein units (uncrosslinked, middle of chain)  (periplasm)
   Genes: k141_136_73
   MetaNetX MNXR143208

9. Murein polymerizing transglycosylase 2 (three linked units)
   Two linked disacharide pentapeptide murein units (uncrosslinked, middle of chain) [periplasm] + Undecaprenyl-diphospho-N-acetylmuramoyl-(N-acetylglucosamine)-L-ala-D-glu-meso-2,6-diaminopimeloyl-D-ala-D-ala [cytosol] => H+ [cytosol] + Three linked disacharide pentapeptide murein units (uncrosslinked, middle of chain) [periplasm] + Undecaprenyl diphosphate [cytosol]
   Genes: k141_107_103 or k141_125_49 or k141_130_65 or k141_65_24 or (k141_107_103 and k141_65_24) or (k141_130_65 and k141_65_24) or (k141_2_107 and k141_65_24)
   MetaNetX MNXR143250

10. Murein crosslinking transpeptidase 1A:(A2pm->D-ala) (periplasm)
   Three linked disacharide pentapeptide murein units (uncrosslinked, middle of chain) => 2 D-Alanine + Three disacharide linked murein units (pentapeptide crosslinked tetrapeptide (A2pm->D-ala) tetrapeptide corsslinked tetrapeptide (A2pm->D-ala)) (middle of chain)  (periplasm)
   Genes: k141_130_65 or k141_65_19 or k141_90_9 or (k141_130_65 and k141_90_9)
   MetaNetX MNXR143205

11. Murein D,D-carboxypeptidase (murein5px4px4p) (periplasm), EC 3.4.16.4
   H2O + Three disacharide linked murein units (pentapeptide crosslinked tetrapeptide (A2pm->D-ala) tetrapeptide corsslinked tetrapeptide (A2pm->D-ala)) (middle of chain) => D-Alanine + Three disacharide linked murein units (tetrapeptide crosslinked tetrapeptide (A2pm->D-ala) & tetrapeptide corsslinked tetrapeptide (A2pm->D-ala)) (middle of chain)  (periplasm)
   Genes: k141_136_73
   MetaNetX MNXR143207

Genes: k141_130_65, k141_65_19, k141_90_9, k141_136_73, k141_107_103, k141_65_24, k141_2_107, k141_125_49